One subsystem of Eubacterium ventriosum ATCC 27560 (cgj-tang/MAMBO_MCMC_run), a genome-scale metabolic model of Eubacterium ventriosum ATCC 27560: 5 reactions and 5 genes.
The model file names no subsystems; reactions are grouped by the subsystem or pathway that their identifiers have in BiGG, VMH, KEGG or MetaCyc, so a group may be only a fragment of its pathway.

1. 4-hydroxy-3-methylbut-2-enyl diphosphate reductase (NADP), reversible, EC 1.17.1.2
   1-hydroxy-2-methyl-2-(E)-butenyl 4-diphosphate + H+ + NADPH <-> Dimethylallyl diphosphate + H2O + NADP+  (cytosol)
   Genes: 0000000.0.peg.1867 [g148] and 0000000.0.peg.1868 [g149]

2. 1-deoxy-D-xylulose reductoisomerase, reversible, EC 1.1.1.267
   1-deoxy-D-xylulose 5-phosphate + H+ + NADPH <-> 2-C-methyl-D-erythritol 4-phosphate + NADP+  (cytosol)
   Genes: 0000000.0.peg.2488 [g158]

3. isopentenyl-diphosphateNAD(P)+ oxidoreductase, EC 1.17.1.2
   1-hydroxy-2-methyl-2-(E)-butenyl 4-diphosphate + H+ + NADPH -> H2O + Isopentenyl diphosphate + NADP+  (cytosol)
   Genes: 0000000.0.peg.1867 [g148] and 0000000.0.peg.1868 [g149]

4. geranylgeranyltranstransferase, EC 2.5.1.81
   2-trans,6-trans,10-trans-geranylgeranyl diphosphate(3-) + Isopentenyl diphosphate -> all-trans-Pentaprenyl diphosphate + Diphosphate  (cytosol)
   Genes: 0000000.0.peg.58 [g176] or 0000000.0.peg.794 [g177]

5. trans-pentaprenyltranstransferase, EC 2.5.1.90
   Isopentenyl diphosphate + all-trans-Pentaprenyl diphosphate -> all-trans-Hexaprenyl diphosphate + Diphosphate  (cytosol)
   Genes: 0000000.0.peg.58 [g176] or 0000000.0.peg.794 [g177]

Genes: 0000000.0.peg.1867, 0000000.0.peg.1868, 0000000.0.peg.2488, 0000000.0.peg.58, 0000000.0.peg.794

Subsystem: Terpenoid backbone biosynthesis